AGORA 1.03 Blautia wexlerae DSM 19850: Lipopolysaccharide biosynthesis
Organism: Blautia wexlerae DSM 19850
3 reactions and 4 genes.

1. Glucosyltransferase IV, reversible (GLCTR4r)
   phosphate + Sucrose ⇌ D-Fructose + D-Glucose 1-phosphate  (cytosol)
   Genes: g.207068.CDS.309 or g.207068.CDS.193

2. 3-deoxy-manno-octulosonate cytidylyltransferase (KDOCT2), EC 2.7.7.38
   CTP + 3-Deoxy-D-manno-2-octulosonate → CMP-3-deoxy-D-manno-octulosonate + Diphosphate  (cytosol)
   Genes: g.207068.CDS.3810

3. dTDP-4-dehydrorhamnose reductase, reversible (TDPDRRr)
   dTDP-4-dehydro-6-deoxy-L-mannose(2-) + H+ + NADPH ⇌ dTDP-L-rhamnose + NADP+  (cytosol)
   Genes: g.207068.CDS.359 or g.207068.CDS.359